Tepidimicrobiaceae_MAG_10__testmultiplegenomes_RAST_fbamodel_SEED_model (TheMEMOLab/SalmonMicrobialGenomeAtlas_SMGA): Methane metabolism
Organism: an organism or community that the file does not name
4 reactions and 4 genes.
The model file names no subsystems; reactions are grouped by the subsystem or pathway that their identifiers have in BiGG, VMH, KEGG or MetaCyc, so a group may be only a fragment of its pathway.

- GSH + Formaldehyde <-> S-(Hydroxymethyl)glutathione in the cytosol_0. S-(hydroxymethyl)glutathione synthase (EC 4.4.1.22), encoded by unknown gene.
- ATP + D-fructose-6-phosphate -> ADP + H+ + D-fructose-1,6-bisphosphate in the cytosol_0. ATP:D-fructose-6-phosphate 1-phosphotransferase (EC 2.7.1.11), encoded by Tepidimicrobiaceae_MAG_10__testmultiplegenomes.RAST.CDS.1333 or Tepidimicrobiaceae_MAG_10__testmultiplegenomes.RAST.CDS.574.
- H2O + D-fructose-1,6-bisphosphate -> Phosphate + D-fructose-6-phosphate in the cytosol_0. D-Fructose-1,6-bisphosphate 1-phosphohydrolase (EC 3.1.3.11), encoded by Tepidimicrobiaceae_MAG_10__testmultiplegenomes.RAST.CDS.1145.
- D-fructose-1,6-bisphosphate <-> Glycerone-phosphate + Glyceraldehyde3-phosphate in the cytosol_0. D fructose 1 6 bisphosphate D glyceraldehyde 3 phosphate lyase glycerone phosphate forming (EC 4.1.2.13), encoded by Tepidimicrobiaceae_MAG_10__testmultiplegenomes.RAST.CDS.1094.